Transport in Enterococcus faecalis
Subsystem of 657310.3 (emmamglass/Bacterial_Pathogens_GENRE_Database), a genome-scale metabolic model of Enterococcus faecalis. It holds 38 reactions.
The model file names no subsystems; reactions are grouped by the subsystem or pathway that their identifiers have in BiGG, VMH, KEGG or MetaCyc, so a group may be only a fragment of its pathway.

1. Transport of dethiobiotin, mitochondrial (rxn13121_c)
   Dethiobiotin [extracellular] ⇌ Dethiobiotin [cytosol]

2. electrogenic potassium:proton antiport (rxn41398_c)
   2 H+ [extracellular] + K+ [extracellular] ⇌ K+ [cytosol] + 2 H+ [cytosol]

3. Cotransport of L-histidine and H+ (rxn44825_c)
   2 L-Histidine [extracellular] + 2 H+ [extracellular] ⇌ 2 H+ [cytosol] + 2 L-Histidine [cytosol]

4. Light_rxn_2 (rxn31585_c)
   3 Phosphate [extracellular] + 3 ADP [cytosol] + 14 H+ [extracellular] ⇌ 3 H2O [cytosol] + 3 ATP [cytosol] + 11 H+ [cytosol]

5. magnesium (Mg+2) transport in/out via proton antiport (periplasm) (rxn08921_c)
   Mg [extracellular] + 2 H+ [extracellular] ⇌ 2 H+ [cytosol] + Mg [cytosol]

6. Nadh Transport, Glyoxysome (rxn34460_c)
   H+ [extracellular] ⇌ NADH [cytosol] + H+ [cytosol]

7. 3-Methyl-2-oxopentanoate transport, diffusion, mitochondrial (rxn09798_c)
   3MOP [extracellular] ⇌ 3MOP [cytosol]

8. Co(III) Reductase: S. oneidensis (rxn13678_c)
   mql7 [extracellular] + 2 Co3+ [extracellular] ⇌ Menaquinone 7 [cytosol] + 2 H+ [cytosol] + 2 Co2+ [cytosol]

9. cobalt (Co+2) transport via diffusion (extracellular to periplasm) (rxn08241_c)
   Co2+ [extracellular] ⇌ Co2+ [cytosol]

10. Nitrite Reductase (rxn13735_c), EC 1.7.2.2
   H+ [extracellular] + Nitrite [extracellular] + 3 mql7 [extracellular] ⇌ 2 H2O [cytosol] + NH3 [cytosol] + 3 Menaquinone 7 [cytosol]

11. Mitochondrial thiamine pyrophosphate carrier 1 (rxn13096_c)
   TPP [extracellular] ⇌ TPP [cytosol]

12. rxn11316 (rxn11316_c)
   3-Methyl-2-oxobutanoate [extracellular] ⇌ 3-Methyl-2-oxobutanoate [cytosol]

13. calcium transport in/out via proton antiporter (rxn05514_c), EC 2.A.19.-.-
   Ca2+ [extracellular] + H+ [extracellular] ⇌ Ca2+ [cytosol] + H+ [cytosol]

14. Trans-Rxnbwi-115401.Ce.Maizeexp.Oh_Oh (rxn05319_c)
   H2O [extracellular] ⇌ H2O [cytosol]

15. ADP:ATP exchange (rxn45866_c)
   Phosphate [extracellular] ⇌ ATP [cytosol] + ADP [cytosol] + Phosphate [cytosol]

16. Intracellular_FADH2_transport (rxn32642_c)
   FADH2 [extracellular] ⇌ FADH2 [cytosol]

17. manganese transport in via proton symport (rxn05618_c), EC 2.A.55.-.-
   Mn2+ [extracellular] + H+ [extracellular] ⇌ Mn2+ [cytosol] + H+ [cytosol]

18. L-threonine  via sodium symport (periplasm) (rxn09306_c)
   L-Threonine [extracellular] + Na+ [extracellular] ⇌ L-Threonine [cytosol] + Na+ [cytosol]

19. Cotransport of L-alanine and H+ (rxn47859_c)
   2 L-Alanine [extracellular] + 2 H+ [extracellular] ⇌ 2 L-Alanine [cytosol] + 2 H+ [cytosol]

20. L-Valine Transport In Via Sodium Symport (rxn05242_c)
   L-Valine [extracellular] + Na+ [extracellular] ⇌ L-Valine [cytosol] + Na+ [cytosol]

21. Cotransport of L-leucine and H+ (rxn46214_c)
   2 H+ [extracellular] + 2 L-Leucine [extracellular] ⇌ 2 H+ [cytosol] + 2 L-Leucine [cytosol]

22. Cotransport of L-methionine and H+ (rxn47471_c)
   2 L-Methionine [extracellular] + 2 H+ [extracellular] ⇌ 2 L-Methionine [cytosol] + 2 H+ [cytosol]

23. Ferric Iron Updtake (Oxidizing), Plasma Membrane (rxn34424_c)
   O2 [extracellular] + 4 H+ [extracellular] + 4 Fe2+ [extracellular] ⇌ 2 H2O [cytosol] + 4 fe3 [cytosol]

24. Cotransport of L-serine and H+ (rxn42988_c)
   2 L-Serine [extracellular] + 2 H+ [extracellular] ⇌ 2 L-Serine [cytosol] + 2 H+ [cytosol]

25. Cotransport of L-phenylalanine and H+ (rxn40745_c)
   2 L-Phenylalanine [extracellular] + 2 H+ [extracellular] ⇌ 2 L-Phenylalanine [cytosol] + 2 H+ [cytosol]

26. L-lysine transport via diffusion (extracellular to periplasm) (rxn08856_c)
   L-Lysine [extracellular] ⇌ L-Lysine [cytosol]

27. O2 Transport (Diffusion), Nucleus (rxn34543_c)
   O2 [extracellular] ⇌ O2 [cytosol]

28. Asparagine/Na+ symporter (rxn34491_c)
   L-Asparagine [extracellular] + Na+ [extracellular] ⇌ L-Asparagine [cytosol] + Na+ [cytosol]

29. Trans-Rxnbwi-115637.Ce.Maizeexp.Tyr_Tyr (rxn05301_c), EC 2.A.3.1.-
   L-Tyrosine [extracellular] + H+ [extracellular] ⇌ H+ [cytosol] + L-Tyrosine [cytosol]

30. tryptophan uptake (rxn05222_c)
   L-Tryptophan [extracellular] ⇌ L-Tryptophan [cytosol]

31. sodium independent glutamine/arginine exchange (rxn27379_c)
   L-Arginine [extracellular] + L-Glutamine [extracellular] ⇌ L-Arginine [cytosol] + L-Glutamine [cytosol]

32. Cotransport of L-cysteine and H+ (rxn47074_c)
   2 H+ [extracellular] + 2 L-Cysteine [extracellular] ⇌ 2 H+ [cytosol] + 2 L-Cysteine [cytosol]

33. L-isoleucine transport via diffusion (extracellular to periplasm) (rxn08747_c)
   L-Isoleucine [extracellular] ⇌ L-Isoleucine [cytosol]

34. aspartate-glutamate peroxisomal shuttle (rxn09865_c)
   L-Glutamate [extracellular] + L-Aspartate [extracellular] ⇌ L-Glutamate [cytosol] + L-Aspartate [cytosol]

35. Chloride/Proton Antiport (rxn08233_c)
   2 Cl- [extracellular] + H+ [extracellular] ⇌ H+ [cytosol] + 2 Cl- [cytosol]

36. Cotransport of L-glycine and H+ (rxn42058_c)
   2 Glycine [extracellular] + 2 H+ [extracellular] ⇌ 2 Glycine [cytosol] + 2 H+ [cytosol]

37. D-Glucose Transport Via Pep:Pyr Pts (rxn05226_c)
   D-Glucose [extracellular] + Phosphoenolpyruvate [cytosol] → Pyruvate [cytosol] + D-glucose-6-phosphate [cytosol]

38. Na+/Proline-L Symporter (rxn05221_c)
   L-Proline [extracellular] + Na+ [extracellular] ⇌ L-Proline [cytosol] + Na+ [cytosol]